One subsystem of SGB_021 (petemeng/metagenomics-best-practices), a genome-scale metabolic model of an organism or community that the file does not name: 9 reactions and 4 genes.

reaction | equation | compartment | EC | gene rule | PMID
4-hydroxybenzaldehyde:NAD+ oxidoreductase | H2O + NAD + p-Hydroxybenzaldehyde ⇌ 2 H+ + NADH + 4-Hydroxybenzoate | cytosol | 1.2.1.28 | SGB_021__k141_1197_15 or SGB_021__k141_45155_50 | -
Benzaldehyde:NAD+ oxidoreductase | H2O + NAD + Benzaldehyde ⇌ 2 H+ + NADH + Benzoate | cytosol | 1.2.1.29 | SGB_021__k141_1197_15 or SGB_021__k141_40548_2 or SGB_021__k141_45155_50 | -
Phenylethylalcohol:NAD+ oxidoreductase | NAD + 2-phenylethanol ⇌ H+ + NADH + alpha-Tolualdehyde | cytosol | 1.1.1.1 | SGB_021__k141_46679_16 | -
4-Hydroxyphenylethanol:NAD+ oxidoreductase | NAD + Tyrosol ⇌ H+ + NADH + 4-Hydroxyphenylacetaldehyde | cytosol | 1.1.1.1 | SGB_021__k141_46679_16 | -
p-Methylbenzaldehyde:NADP+ oxidoreductase | H2O + NADP + p-Tolualdehyde ⇌ 2 H+ + NADPH + Toluate | cytosol | 1.2.1.28 | - | -
rxn03934 | H2O + NADP + o-Tolualdehyde ⇌ 2 H+ + NADPH + o-Toluate | cytosol | 1.2.1.28 | - | -
rxn03935 | H2O + NADP + m-Tolualdehyde ⇌ 2 H+ + NADPH + m-toluate | cytosol | 1.2.1.28 | - | -
Benzaldehyde dehydrogenase | H2O + NAD + m-Tolualdehyde ⇌ 2 H+ + NADH + m-toluate | cytosol | 1.2.1.28 | - | -
3-hydroxybenzaldehyde:NAD+ oxidoreductase | H2O + NAD + 3-Hydroxybenzaldehyde ⇌ 2 H+ + NADH + 3-Hydroxybenzoate | cytosol | 1.2.1.28 | SGB_021__k141_1197_15 or SGB_021__k141_45155_50 | -

Genes: SGB_021__k141_1197_15, SGB_021__k141_45155_50, SGB_021__k141_40548_2, SGB_021__k141_46679_16

Subsystem: 1,3-dimethylbenzene degradation to 3-methylbenzoate